Nucleotides in an organism or community that the file does not name
Subsystem of SRR9274874.asm1 (Gibbons-Lab/2021_microbiome_course_data), a genome-scale metabolic model of an organism or community that the file does not name. It holds 8 reactions and 7 genes.
The model file names no subsystems; reactions are grouped by the subsystem or pathway that their identifiers have in BiGG, VMH, KEGG or MetaCyc, so a group may be only a fragment of its pathway.

reaction | equation | compartment | EC | gene rule | PMID
Adenylate kinase (d form) | DAMP + DATP ⇌ 2 DADP | cytosol | - | k141_162_15 | -
ADPglucose diphosphatase | ADPglucose + H2O → AMP + D-Glucose 1-phosphate + 2 H+ | cytosol | 3.6.1.13, 3.6.1.21, 3.6.1.9 | - | -
3'-Phospho-5'-adenylyl sulfate 3'-phosphohydrolase | H2O + 3'-Phosphoadenylyl sulfate → Adenosine 5'-phosphosulfate + Phosphate | cytosol | 3.1.3.7 | k141_289_15 | -
Adenylate kinase | CMP + CTP ⇌ 2 CDP | cytosol | - | k141_162_15 | -
Adenylate kinase | CTP + DCMP ⇌ CDP + DCDP | cytosol | - | k141_162_15 | -
Nucleoside-diphosphatase (dUDP) | DUDP + H2O → DUMP + H+ + Phosphate | cytosol | 3.6.1.23 | k141_217_74 | -
Nucleoside-diphosphate kinase (ATP dIDP) | ATP + DIDP; 2'-deoxyinosine-5'-diphosphate(3-) ⇌ ADP + DITP(4-) | cytosol | 2.7.4.6 | k141_162_15 or k141_199_55 | -
Sulfate adenylyltransferase | ATP + H+ + Sulfate → Adenosine 5'-phosphosulfate + Diphosphate | cytosol | 2.7.7.4 | k141_289_13 or (k141_289_11 and k141_289_12) | -

Genes: k141_162_15, k141_289_15, k141_217_74, k141_199_55, k141_289_13, k141_289_11, k141_289_12